Fatty acid synthesis in an organism or community that the file does not name
Subsystem of L_lactis_fbc_delGLNS (behzadk/ParaGEM), a genome-scale metabolic model of an organism or community that the file does not name. It holds 6 reactions.
The model file names no subsystems; reactions are grouped by the subsystem or pathway that their identifiers have in BiGG, VMH, KEGG or MetaCyc, so a group may be only a fragment of its pathway.

1. B-ketoacyl synthetase (Iso-C14:0) (KAS1), EC 2.3.1.41
   14 H+ + 5 Malonyl-CoA + 10 NADPH + Isobutyryl-CoA -> 5 CO2 + 6 CoA + 4 H2O + 10 NADP+ + Fatty acid (Iso-C14:0)  (cytosol)

2. B-ketoacyl synthetase (Iso-C17:0) (KAS11), EC 2.3.1.41
   17 H+ + 6 Malonyl-CoA + 12 NADPH + Isovaleryl-CoA -> 6 CO2 + 7 CoA + 5 H2O + 12 NADP+ + Fatty acid (Iso-C17:0)  (cytosol)

3. B-ketoacyl synthetase (Anteiso-C17:0) (KAS12), EC 2.3.1.41
   17 H+ + 6 Malonyl-CoA + 12 NADPH + 2-Methylbutanoyl-CoA -> 6 CO2 + 7 CoA + 5 H2O + 12 NADP+ + Fatty acid (Anteiso-C17:0)  (cytosol)

4. B-ketoacyl synthetase (Iso-C15:0) (KAS3), EC 2.3.1.41
   14 H+ + 5 Malonyl-CoA + 10 NADPH + Isovaleryl-CoA -> 5 CO2 + 6 CoA + 4 H2O + 10 NADP+ + Fatty acid (Iso-C15:0)  (cytosol)

5. B-ketoacyl synthetase (Anteiso-C15:0) (KAS4), EC 2.3.1.41
   14 H+ + 5 Malonyl-CoA + 10 NADPH + 2-Methylbutanoyl-CoA -> 5 CO2 + 6 CoA + 4 H2O + 10 NADP+ + Fatty acid (Anteiso-C15:0)  (cytosol)

6. B-ketoacyl synthetase (Iso-C16:0) (KAS6), EC 2.3.1.41
   17 H+ + 6 Malonyl-CoA + 12 NADPH + Isobutyryl-CoA -> 6 CO2 + 7 CoA + 5 H2O + 12 NADP+ + Fatty acid (iso-C16:0)  (cytosol)